Lactobacillus animalis strain P38 (Tjmoutinho/Lactobacillus): Arginine and proline metabolism
Organism: Ligilactobacillus animalis
10 reactions and 7 genes.
The model file names no subsystems; reactions are grouped by the subsystem or pathway that their identifiers have in BiGG, VMH, KEGG or MetaCyc, so a group may be only a fragment of its pathway.

- ATP + L-Glutamate <-> ADP + L-Glutamyl 5-phosphate in the cytosol. ATP:L-glutamate 5-phosphotransferase (EC 2.7.2.11), encoded by 1605_._14_._peg_._1073.
- NADPH + H+ + L-Glutamyl 5-phosphate -> NADP + Phosphate + L-Glutamate5-semialdehyde in the cytosol. L-glutamate-5-semialdehyde:NADP+ 5-oxidoreductase (phosphorylating) (EC 1.2.1.41), encoded by 1605_._14_._peg_._1074.
- L-Glutamate5-semialdehyde -> H2O + H+ + 1-Pyrroline-5-carboxylate in the cytosol. L-glutamate 5-semialdehyde dehydratase (spontaneous), no gene assigned.
- NADP + L-Proline <-> NADPH + 2 H+ + 1-Pyrroline-5-carboxylate in the cytosol. L-Proline:NADP+ 5-oxidoreductase (EC 1.5.1.2), encoded by 1605_._14_._peg_._1672.
- NAD + L-Proline <-> NADH + 2 H+ + 1-Pyrroline-5-carboxylate in the cytosol. L-Proline:NAD+ 5-oxidoreductase (EC 1.5.1.2), encoded by 1605_._14_._peg_._1672.
- H2O + NADP + gamma-glutamyl-gamma-butyraldehyde -> NADPH + 2 H+ + gamma-Glutamyl-GABA in the cytosol. gamma-glutamyl-gamma aminobutyric acid dehydrogenase (EC 1.2.1.-), encoded by 1605_._14_._peg_._1009.
- H2O + NAD + 4-Aminobutanal -> NADH + 2 H+ + GABA in the cytosol. 4-aminobutanal:NAD+ 1-oxidoreductase (EC 1.2.1.-, 1.2.1.19, 1.2.1.3), encoded by 1605_._14_._peg_._1009.
- L-Arginine + GABA <-> Ornithine + 4-Guanidinobutanoate in the cytosol. L-Arginine:4-aminobutanoate amidinotransferase (EC 2.1.4.1), encoded by 1605_._14_._peg_._234.
- Ornithine + H+ -> CO2 + Putrescine in the cytosol. L-ornithine carboxy-lyase (putrescine-forming) (EC 4.1.1.17), encoded by 1605_._14_._peg_._128 or 1605_._14_._peg_._1004.
- H2O + NAD + gamma-glutamyl-gamma-butyraldehyde -> NADH + 2 H+ + gamma-Glutamyl-GABA in the cytosol. rxn05126 (EC 1.2.1.-), encoded by 1605_._14_._peg_._1009.

Genes: 1605_._14_._peg_._1073, 1605_._14_._peg_._128, 1605_._14_._peg_._1004, 1605_._14_._peg_._1009, 1605_._14_._peg_._1672, 1605_._14_._peg_._234, 1605_._14_._peg_._1074